Amino Sugar and Nucleotide Sugar Metabolism III (SMP0436335)

Organism: Escherichia coli O127:H6 str. E2348/69
Category: Metabolite Pathway / Metabolic

Summary:
The synthesis of amino sugars and nucleotide sugars starts with the phosphorylation of N-Acetylmuramic acid (MurNac) through its transport from the periplasmic space to the cytoplasm. Once in the cytoplasm, MurNac and water undergo a reversible reaction catalyzed by N-acetylmuramic acid 6-phosphate etherase, producing a D-lactic acid and N-Acetyl-D-Glucosamine 6-phosphate. This latter compound can also be introduced into the cytoplasm through a phosphorylating PTS permase in the inner membrane that allows for the transport of N-Acetyl-D-glucosamine from the periplasmic space. N-Acetyl-D-Glucosamine 6-phosphate can also be obtained from chitin dependent reactions. Chitin is hydrated through a bifunctional chitinase to produce chitobiose. This in turn gets hydrated by a beta-hexosaminidase to produce N-acetyl-D-glucosamine. The latter undergoes an atp dependent phosphorylation leading to the production of N-Acetyl-D-Glucosamine 6-phosphate. N-Acetyl-D-Glucosamine 6-phosphate is then be deacetylated in order to produce Glucosamine 6-phosphate through a N-acetylglucosamine-6-phosphate deacetylase. This compound can either be isomerized or deaminated into Beta-D-fructofuranose 6-phosphate through a glucosamine-fructose-6-phosphate aminotransferase and a glucosamine-6-phosphate deaminase respectively. Glucosamine 6-phosphate undergoes a reversible reaction to glucosamine 1 phosphate through a phosphoglucosamine mutase. This compound is then acetylated through a bifunctional protein glmU to produce a N-Acetyl glucosamine 1-phosphate. N-Acetyl glucosamine 1-phosphate enters the nucleotide sugar synthesis by reacting with UTP and hydrogen ion through a bifunctional protein glmU releasing pyrophosphate and a Uridine diphosphate-N-acetylglucosamine.This compound can either be isomerized into a UDP-N-acetyl-D-mannosamine or undergo a reaction with phosphoenolpyruvic acid through UDP-N-acetylglucosamine 1-carboxyvinyltransferase releasing a phosphate and a UDP-N-Acetyl-alpha-D-glucosamine-enolpyruvate. UDP-N-acetyl-D-mannosamine undergoes a NAD dependent dehydrogenation through a UDP-N-acetyl-D-mannosamine dehydrogenase, releasing NADH, a hydrogen ion and a UDP-N-Acetyl-alpha-D-mannosaminuronate, This compound is then used in the production of enterobacterial common antigens. UDP-N-Acetyl-alpha-D-glucosamine-enolpyruvate is reduced through a NADPH dependent UDP-N-acetylenolpyruvoylglucosamine reductase, releasing a NADP and a UDP-N-acetyl-alpha-D-muramate. This compound is involved in the D-glutamine and D-glutamate metabolism.

References:
PMID 321007, PMID 3022232, PMID 8905232, PMID 9097039, PMID 9278503, PMID 16738553, PMID 1537791, PMID 8169209, PMID 7961613, PMID 14511906, PMID 2549364, PMID 1593646, PMID 2457575, PMID 2411636, PMID 2960675